output_pathwaytools_IAI1 (PaulineGHG/aucomana): TCA cycle VIII (Chlamydia)
Organism: an organism or community that the file does not name
6 reactions and 14 genes.

reaction | equation | compartment | EC | gene rule | PMID
2OXOGLUTARATEDEH-RXN: 2-oxoglutarate dehydrogenase complex | 2-oxoglutarate + CoA + NAD+ => succinyl-CoA + CO2 + NADH | cytosol | - | (ECIAI1_0699) or (ECIAI1_0700) | -
SUCCCOASYN-RXN: succinyl-CoA synthetase | succinate + CoA + ATP <=> succinyl-CoA + ADP + phosphate | cytosol | - | (ECIAI1_0701) or (ECIAI1_0702) | -
ASPAMINOTRANS-RXN: aspartate aminotransferase, PLP-dependent | L-aspartate + 2-oxoglutarate <=> oxaloacetate + L-glutamate | cytosol | - | ECIAI1_0969 | -
MALATE-DEH-RXN: malate dehydrogenase, (decarboxylating, NAD-requiring) (malic enzyme) | (S)-malate + NAD+ <=> oxaloacetate + NADH + H+ | cytosol | - | (ECIAI1_3378) or (ECIAI1_1483) | -
FUMHYDR-RXN: anaerobic class I fumarate hydratase (fumarase B) | (S)-malate <=> H2O + fumarate | cytosol | - | (ECIAI1_1663) or (ECIAI1_1662) or (ECIAI1_4352) | -
RXN-14971: fumarate reductase (anaerobic) | an electron-transfer quinone + succinate <=> an electron-transfer quinol + fumarate | cytosol | - | (ECIAI1_4391) or (ECIAI1_0698) or (ECIAI1_4390) or (ECIAI1_0697) | -